One subsystem of Roseibacterium-elongatum (paromita98/RECONSTRUCTION-OF-GENOME-SCALE-METABOLIC-MODEL), a genome-scale metabolic model of Roseicyclus elongatus: 3 reactions and 7 genes.

- H2O + NAD + 2-Oxopropanal => 2 H+ + Pyruvate + NADH in the cytosol. Pyruvaldehyde:NAD+ oxidoreductase (EC 1.2.1.22), encoded by NZ_CP004372_1_1262262_1260847 or NZ_CP004372_1_1632611_1631493 or NZ_CP004372_1_2198498_2197077 or NZ_CP004372_1_3537424_3536006 or NZ_CP004372_1_561563_560139 or NZ_CP004372_1_776122_774692.
- L-Fuculose1-phosphate <=> Glycerone-phosphate + L-Lactaldehyde in the cytosol. L-Fuculose-1-phosphate lactaldehyde-lyase (EC 4.1.2.17), encoded by NZ_CP004372_1_958076_958732.
- H2O + NAD + L-Lactaldehyde => 2 H+ + NADH + L-Lactate in the cytosol. (S)-lactaldehyde:NAD+ oxidoreductase (EC 1.2.1.21), encoded by NZ_CP004372_1_1262262_1260847 or NZ_CP004372_1_1632611_1631493 or NZ_CP004372_1_2198498_2197077 or NZ_CP004372_1_3537424_3536006 or NZ_CP004372_1_561563_560139 or NZ_CP004372_1_776122_774692.

Subsystem: lactate biosynthesis (archaea)